AGORA2 Bacillus cereus AH820: Drug metabolism
Organism: Bacillus cereus AH820
8 reactions and 10 genes.

1. 5-aminosalicylic acid acetylation
   5-Aminosalicylic Acid (Mesalamine) + Acetyl-CoA => N-Acetyl-5-Aminosalicylic Acid + Coenzyme A  (cytosol)
   Genes: 405535.8.3488_48.peg

2. Glycerone Phosphate Phosphohydrolase (Fostamatinib)
   O2 [extracellular space] + R788 (Fostamatinib) [extracellular space] => Carbon dioxide [extracellular space] + proton [cytosol] + hydrogenphosphate [cytosol] + R406 [extracellular space]
   Genes: 405535.8.2966.peg or 405535.8.4420.peg

3. Chloramphenicol Microbiota nitroreduction
   Chloramphenicol + proton + Nicotinamide adenine dinucleotide phosphate - reduced <=> Water + Nicotinamide adenine dinucleotide phosphate + Nitrosochloramphenicol  (cytosol)
   Genes: 405535.8.3000.peg or 405535.8.3333.peg

4. Clonazepam Microbiota nitroreduction
   Clonazepam + 3 proton + 3 Nicotinamide adenine dinucleotide phosphate - reduced <=> 7-Aminoclonazepam + 2 Water + 3 Nicotinamide adenine dinucleotide phosphate  (cytosol)
   Genes: 405535.8.3000.peg or 405535.8.3333.peg

5. Cytidine Deaminase (Gemcitabine)
   Gemcitabine + Water + proton => 2,2-Difluorodeoxyuridine + Ammonium  (cytosol)
   Genes: 405535.8.1875.peg or 405535.8.2826.peg or 405535.8.4317.peg

6. Cytosine Deaminase (5-Fluorocytosine)
   5-Fluorocytosine + Water + proton => 5-Fluorouracil + Ammonium  (cytosol)
   Genes: 405535.8.4597.peg or 405535.8.4598.peg

7. 5-aminosalicylic acid acetylation
   Acetyl-CoA + Isoniazid <=> N-Acetylisoniazid + Coenzyme A  (cytosol)
   Genes: 405535.8.3488_48.peg

8. Nitrazepam Microbiota nitroreduction
   3 proton + 3 Nicotinamide adenine dinucleotide phosphate - reduced + Nitrazepam, Benzalin, Neozepam <=> 7-Amino Nitrozepam + 2 Water + 3 Nicotinamide adenine dinucleotide phosphate  (cytosol)
   Genes: 405535.8.3000.peg or 405535.8.3333.peg

Genes: 405535.8.3488_48.peg, 405535.8.2966.peg, 405535.8.4420.peg, 405535.8.3000.peg, 405535.8.3333.peg, 405535.8.1875.peg, 405535.8.2826.peg, 405535.8.4317.peg, 405535.8.4597.peg, 405535.8.4598.peg